Ether lipid metabolism in Mycobacterium tuberculosis H37Rv
Subsystem of Path2Models BMID000000140663, a genome-scale metabolic model of Mycobacterium tuberculosis H37Rv. It holds 3 reactions and 7 genes.
The model assigns no subsystems; reactions are grouped by the KEGG pathway of their KEGG reaction, so a group may be only a fragment of its pathway. Arrows are two-way because the pipeline did not curate directions.

- 1-acylglycerone 3-phosphate + fatty alcohol <=> Long-chain acid anion + O-alkylglycerone phosphate in the intracellular. 1-Acyl-glycerone-3-phosphate:long-chain-alcohol O-3-phospho-2-oxopropanyltransferase (EC 2.5.1.26), encoded by Rv2250A or Rv2251 or agpS [Rv3107c].
- H(+) + phosphoethanolamine + 1-O-(alk-1-enyl)-2-O-acylglycerol <=> 1-(alk-1-enyl)-2-acyl-sn-glycero-3-phosphoethanolamine + H2O in the intracellular. Plasmenylethanolamine ethanolamine phosphohydrolase (EC 3.1.4.3), encoded by Rv1755c or plcC [Rv2349c] or plcB [Rv2350c] or plcA [Rv2351c].
- H(+) + 1-(alk-1-enyl)-2-acyl-sn-glycero-3-phosphoethanolamine + CMP <=> 1-O-(alk-1-enyl)-2-O-acylglycerol + CDP-ethanolamine(1-) in the intracellular. R07384 (EC 2.7.8.1), encoded by Rv1755c or plcC [Rv2349c] or plcB [Rv2350c] or plcA [Rv2351c].

Genes: Rv2250A, Rv2251, agpS, Rv1755c, plcC, plcB, plcA